Clostridium tetani E88 SEED model (ModelSEED/ProjectNotebooks): n-Phenylalkanoic acid degradation
Organism: Clostridium tetani E88
7 reactions and 1 gene.

- Acetyl-CoA + Myristoyl-CoA ⇌ CoA + 3-Oxopalmitoyl-CoA in the cytosol. myristoyl-CoA:acetylCoA C-myristoyltransferase (EC 2.3.1.16), encoded by peg.239.
- Acetyl-CoA + Hexanoyl-CoA ⇌ CoA + 3-Oxooctanoyl-CoA in the cytosol. Hexanoyl-CoA:acetyl-CoA C-acyltransferase (EC 2.3.1.16), encoded by peg.239.
- Acetyl-CoA + Butyryl-CoA ⇌ CoA + 3-Oxohexanoyl-CoA in the cytosol. Acetyl-CoA:acetyl-CoA C-acetyltransferase (EC 2.3.1.9), encoded by peg.239.
- Acetyl-CoA + Decanoyl-CoA ⇌ CoA + 3-Oxododecanoyl-CoA in the cytosol. Decanoyl-CoA:acetyl-CoA C-acyltransferase (EC 2.3.1.16), encoded by peg.239.
- Acetyl-CoA + Lauroyl-CoA ⇌ CoA + 3-Oxotetradecanoyl-CoA in the cytosol. Lauroyl-CoA:acetyl-CoA C-acyltransferase (EC 2.3.1.16), encoded by peg.239.
- 2 Acetyl-CoA ⇌ CoA + Acetoacetyl-CoA in the cytosol. Acetyl-CoA:acetyl-CoA C-acetyltransferase (EC 2.3.1.9), encoded by peg.239.
- Acetyl-CoA + Octanoyl-CoA ⇌ CoA + 3-Oxodecanoyl-CoA in the cytosol. Octanoyl-CoA:acetyl-CoA C-acyltransferase (EC 2.3.1.16), encoded by peg.239.